Histidine metabolism in Staphylococcus epidermidis VCU127
Subsystem of AGORA2 Staphylococcus epidermidis VCU127, a genome-scale metabolic model of Staphylococcus epidermidis VCU127, version 2.01. It holds 11 reactions and 18 genes.

- ATP + 5-Phospho-alpha-D-ribose 1-diphosphate => Diphosphate + 1-(5-Phosphoribosyl)-ATP in the cytosol. ATP phosphoribosyltransferase (EC 2.4.2.17), encoded by 904343.3.30_2.peg or 904343.3.31_1.peg.
- H2O + 1-(5-Phosphoribosyl)-ATP => H+ + Diphosphate + 1-(5-Phosphoribosyl)-AMP in the cytosol. phosphoribosyl-ATP pyrophosphatase (EC 3.6.1.31), encoded by 904343.3.38_5_4.peg.
- H2O + 1-(5-Phosphoribosyl)-AMP => 1-(5-Phosphoribosyl)-5-[(5-phosphoribosylamino)methylideneamino]imidazole-4-carboxamide in the cytosol. phosphoribosyl-AMP cyclohydrolase (EC 3.5.4.19), encoded by 904343.3.38_5_4.peg.
- 1-(5-Phosphoribosyl)-5-[(5-phosphoribosylamino)methylideneamino]imidazole-4-carboxamide <=> 5-[(5-phospho-1-deoxyribulos-1-ylamino)methylideneamino]-1-(5-phosphoribosyl)imidazole-4-carboxamide in the cytosol. 1-(5-phosphoribosyl)-5-[(5-phosphoribosylamino)methylideneamino)imidazole-4-carboxamide isomerase (EC 5.3.1.16), encoded by 904343.3.36_6.peg.
- L-glutamine + 5-[(5-phospho-1-deoxyribulos-1-ylamino)methylideneamino]-1-(5-phosphoribosyl)imidazole-4-carboxamide => 5-Amino-1-(5-Phospho-D-ribosyl)imidazole-4-carboxamide + D-erythro-1-(Imidazol-4-yl)glycerol 3-phosphate + L-glutamate + H+ in the cytosol. Imidazole-glycerol-3-phosphate synthase (EC 2.4.2.-), encoded by 904343.3.35_7.peg.
- D-erythro-1-(Imidazol-4-yl)glycerol 3-phosphate => H2O + 3-(Imidazol-4-yl)-2-oxopropyl phosphate in the cytosol. imidazoleglycerol-phosphate dehydratase (EC 4.2.1.19), encoded by 904343.3.34_8.peg.
- N-Formimidoyl-L-glutamate + H2O + H+ => Formamide + L-glutamate in the cytosol. formimidoylglutamase (EC 3.5.3.8), encoded by SEVCU127_RS08780 or SEVCU127_RS02430.
- H2O + L-Histidinol + 2 NAD+ => 3 H+ + L-histidine + 2 NADH in the cytosol. histidinol dehydrogenase (EC 1.1.1.23), encoded by 904343.3.32_15.peg or 904343.3.33_15.peg.
- H2O + imidazole-4-acetaldehyde + NAD+ => 2 H+ + imidazol-4-ylacetate + NADH in the cytosol. Imidazole Acetaldeyde Dehydrogenase (EC 1.2.1.3), encoded by EQW00_RS04095 or SEVCU127_RS00170 or SEVCU127_RS01965 or aldA or EQW00_RS02325 or EQW00_RS04705.
- H2O + Indole-3-acetamide => indole-3-acetate + Ammonium in the cytosol. iad[c] amidohydrolase (EC 3.5.1.4), encoded by SEVCU127_RS00310.
- H2O + N-Formyl-L-aspartate <=> L-aspartate + Formate in the cytosol. N-Formyl-L-aspartate amidohydrolase, encoded by SEVCU127_RS00160.

Genes: 904343.3.30_2.peg, 904343.3.31_1.peg, SEVCU127_RS08780, SEVCU127_RS02430, 904343.3.32_15.peg, 904343.3.33_15.peg, 904343.3.35_7.peg, 904343.3.34_8.peg, EQW00_RS04095, SEVCU127_RS00170, SEVCU127_RS01965, aldA, EQW00_RS02325, EQW00_RS04705, SEVCU127_RS00310, SEVCU127_RS00160, 904343.3.38_5_4.peg, 904343.3.36_6.peg